Lactobacillus brantae DSM 23927 (Tjmoutinho/Lactobacillus): Drug metabolism - cytochrome P450
Organism: Lacticaseibacillus brantae DSM 23927
3 reactions and 1 gene.
The model file names no subsystems; reactions are grouped by the subsystem or pathway that their identifiers have in BiGG, VMH, KEGG or MetaCyc, so a group may be only a fragment of its pathway.

reaction | equation | compartment | EC | gene rule | PMID
rxn11838_c: 4-hydroxy-5-phenyltetrahydro-1,3-oxazin-2-one:NAD+ oxidoreductase | NAD + 4-Hydroxy-5-phenyltetrahydro-1,3-oxazin-2-one ⇌ NADH + H+ + 5-Phenyl-1,3-oxazinane-2,4-dione | cytosol | 1.1.1.1 | 1423727_._3_._peg_._1674 | -
rxn11809_c: alcophosphamide:NAD+ oxidoreductase | NADH + H+ + Aldophosphamide ⇌ NAD + Alcophosphamide | cytosol | 1.1.1.1 | 1423727_._3_._peg_._1674 | -
rxn11834_c: 2-phenyl-1,3-propanediol monocarbamate:NAD+ oxidoreductase | NAD + 2-Phenyl-1,3-propanediol monocarbamate ⇌ NADH + H+ + 3-Carbamoyl-2-phenylpropionaldehyde | cytosol | 1.1.1.1 | 1423727_._3_._peg_._1674 | -